Path2Models BMID000000141323: Glycosaminoglycan degradation
Organism: Streptococcus pasteurianus (strain ATCC 43144 / JCM 5346 / CDC 1723-81)
1 reaction and 1 gene.
The model assigns no subsystems; reactions are grouped by the KEGG pathway of their KEGG reaction, so a group may be only a fragment of its pathway. Arrows are two-way because the pipeline did not curate directions.

1. MNXR17580_i, EC 3.2.1.31
   H2O + MNXM9339 <=> D-glucopyranuronate + MNXM9322  (intracellular)
   Genes: SGPB_0962